Path2Models BMID000000140471: Naphthalene degradation
Organism: Cyanothece sp. (strain PCC 7822)
2 reactions and 3 genes.
The model assigns no subsystems; reactions are grouped by the KEGG pathway of their KEGG reaction, so a group may be only a fragment of its pathway. Arrows are two-way because the pipeline did not curate directions.

- H(+) + NADH(2-) + 1-naphthaldehyde <=> (1-naphthyl)methanol + NAD(+) in the intracellular. 1-hydroxymethylnaphthalene:NAD+ oxidoreductase (EC 1.1.1.1), encoded by Cyan7822_1604 or Cyan7822_3027 or Cyan7822_3470. KEGG R06917.
- H(+) + NADH(2-) + 2-naphthaldehyde <=> (2-naphthyl)methanol + NAD(+) in the intracellular. (2-naphthyl)methanol:NAD+ oxidoreductase (EC 1.1.1.1, 1.1.1.90), encoded by Cyan7822_1604 or Cyan7822_3027 or Cyan7822_3470. KEGG R06927.